Transport, extracellular in an organism or community that the file does not name
Subsystem of SRR9206456.asm1 (Gibbons-Lab/2021_microbiome_course_data), a genome-scale metabolic model of an organism or community that the file does not name. It holds 32 reactions and 20 genes.
The model file names no subsystems; reactions are grouped by the subsystem or pathway that their identifiers have in BiGG, VMH, KEGG or MetaCyc, so a group may be only a fragment of its pathway.

1. Acetaldehyde reversible transport (ACALDt)
   Acetaldehyde [extracellular space] <-> Acetaldehyde [cytosol]
   Genes: none (spontaneous)

2. Transport of N-Acetyl-L-Glutamate, Diffusion (ACGLUtd)
   N-Acetyl-L-glutamate [cytosol] <-> N-Acetyl-L-glutamate [extracellular space]

3. N-acetyl-D-mannosamine transport via PTS (ACMANApts)
   N-Acetyl-D-mannosamine [extracellular space] + Phosphoenolpyruvate [cytosol] -> N-Acetyl-D-mannosamine 6-phosphate [cytosol] + Pyruvate [cytosol]
   Genes: k141_60_62

4. 2 oxoglutarate reversible transport via symport (AKGt2r)
   2-Oxoglutarate [extracellular space] + H+ [extracellular space] -> 2-Oxoglutarate [cytosol] + H+ [cytosol]
   Genes: k141_35_36

5. L alanine reversible transport via proton symport (ALAt2r)
   L-Alanine [extracellular space] + H+ [extracellular space] -> L-Alanine [cytosol] + H+ [cytosol]
   Genes: k141_49_79

6. Alanine-Sodium symporter (ALAt4)
   L-Alanine [extracellular space] + Sodium [extracellular space] -> L-Alanine [cytosol] + Sodium [cytosol]
   Genes: k141_49_15 or k141_49_79

7. L-asparagine transport in via sodium symport (ASNt4)
   L-Asparagine [extracellular space] + Sodium [extracellular space] -> L-Asparagine [cytosol] + Sodium [cytosol]
   Genes: k141_49_15

8. Benzoate transport (diffusion) (BZt)
   Benzoate [extracellular space] <-> Benzoate [cytosol]
   Genes: none (spontaneous)

9. CAATPS
   ATP [cytosol] + 2 Calcium [cytosol] + H2O [cytosol] -> ADP [cytosol] + 2 Calcium [extracellular space] + H+ [extracellular space] + Phosphate [cytosol]
   Genes: k141_3_77

10. CO2 transporter via diffusion (CO2t)
   CO2 [extracellular space] <-> CO2 [cytosol]
   Genes: k141_84_77 (can also be spontaneous)

11. Ethanolamine transport via diffusion  extracellular (ETHAt)
   Ethanolamine [extracellular space] <-> Ethanolamine [cytosol]

12. Iron  II  transport (FE2t)
   Fe2+ [extracellular space] -> Fe2+ [cytosol]
   Genes: k141_39_3 or k141_52_105 or k141_60_44 or k141_76_142

13. Formate transport via diffusion (FORt)
   Formate [cytosol] -> Formate [extracellular space]
   Genes: k141_45_73

14. Glycoaldehydye reversible transport (GCALDt)
   Glycolaldehyde [extracellular space] <-> Glycolaldehyde [cytosol]

15. Glyceraldehyde facilitated diffusion (GLYALDt)
   D-Glyceraldehyde [extracellular space] <-> D-Glyceraldehyde [cytosol]
   Genes: k141_84_77

16. Glycerol transport via channel (GLYCt)
   Glycerol [cytosol] <-> Glycerol [extracellular space]
   Genes: k141_84_77

17. Glycine reversible transport via proton symport (GLYt2r)
   Glycine [extracellular space] + H+ [extracellular space] -> Glycine [cytosol] + H+ [cytosol]
   Genes: k141_49_79

18. Glycine transport via sodium symport (GLYt4)
   Glycine [extracellular space] + Sodium [extracellular space] -> Glycine [cytosol] + Sodium [cytosol]
   Genes: k141_49_15 or k141_49_79

19. Guanine transport (GUAt)
   Guanine [extracellular space] <-> Guanine [cytosol]
   Genes: k141_84_33

20. H2O transport via diffusion (H2Ot)
   H2O [extracellular space] <-> H2O [cytosol]
   Genes: k141_84_77 (can also be spontaneous)

21. HMR 9638 (HMR_9638)
   4-Aminobutanal [cytosol] <-> 4-Aminobutanal [extracellular space]

22. Lactose transport via proton symport (LCTSt)
   H+ [extracellular space] + Lactose [extracellular space] -> H+ [cytosol] + Lactose [cytosol]

23. D mannose transport in via proton symport (MANt2)
   H+ [extracellular space] + D-Mannose [extracellular space] -> H+ [cytosol] + D-Mannose [cytosol]
   Genes: k141_49_107 or k141_54_19

24. Sodium proton antiporter  HNA is 11 (NAt3_1)
   H+ [extracellular space] + Sodium [cytosol] -> H+ [cytosol] + Sodium [extracellular space]
   Genes: k141_1_12 or k141_3_43 or k141_3_6 or k141_91_50

25. Ammonia reversible transport (NH4t)
   Ammonium [extracellular space] <-> Ammonium [cytosol]
   Genes: k141_84_77

26. NO transport (diffusion) (NOt)
   Nitric oxide [extracellular space] <-> Nitric oxide [cytosol]

27. Octadecenoate  n C181  transport in via uniport (OCDCEAt)
   Octadecenoate (n-C18:1) [extracellular space] <-> Octadecenoate (n-C18:1) [cytosol]

28. Heme transport (PHEMEt)
   Protoheme [extracellular space] <-> Protoheme [cytosol]

29. Phosphate reversible transport via symport (PIt2r)
   H+ [extracellular space] + Phosphate [extracellular space] -> H+ [cytosol] + Phosphate [cytosol]
   Genes: k141_49_74

30. Spermidine transport in via proton antiport (SPMDt3i)
   H+ [extracellular space] + Spermidine [cytosol] -> H+ [cytosol] + Spermidine [extracellular space]
   Genes: k141_48_15

31. Thymine reversible transport via facilated diffusion (THYMt)
   Thymine [extracellular space] <-> Thymine [cytosol]
   Genes: k141_84_33

32. Uracil transport via facilated diffusion (URAt)
   Uracil [extracellular space] <-> Uracil [cytosol]
   Genes: k141_84_33